One subsystem of 244362.0 (lanl/friendlyNets), a genome-scale metabolic model of Ruminococcus sp. YE71: 4 reactions and 1 gene.
The model file names no subsystems; reactions are grouped by the subsystem or pathway that their identifiers have in BiGG, VMH, KEGG or MetaCyc, so a group may be only a fragment of its pathway.

reaction | equation | compartment | EC | gene rule | PMID
GTP 7,8-8,9-dihydrolase | H2O + GTP => Formate + H+ + 7,8-Dihydroneopterin 3'-triphosphate | cytosol | 3.5.4.16 | SFW32840.1 | -
1,4-dihydroxy-2-naphthoate octaprenyltransferase | 1-4-Dihydroxy-2-naphthoate + Farnesylfarnesylgeraniol => 2-Demethylmenaquinol 8 + CO2 + PPi | cytosol | 2.5.1.74 | - | -
S-adenosylmethione:2-demthylmenaquinole methyltransferase (menaquinone 8) | S-Adenosyl-L-methionine + 2-Demethylmenaquinol 8 => S-Adenosyl-homocysteine + H+ + Menaquinol 8 | cytosol | 2.1.1.163 | - | -
5-demethylubiquinone-8 methyltransferase | S-Adenosyl-L-methionine + 2-Octaprenyl-3-methyl-5-hydroxy-6-methoxy-1,4-benzoquinone => S-Adenosyl-homocysteine + H+ + Ubiquinol-8 | cytosol | 2.1.1.64 | - | -

Subsystem: superpathway of chorismate metabolism